Organism: Escherichia coli
Category: Metabolic

Description:
Phospholipids are membrane components in E. coli. The major phospholipids of E. coli are phosphatidylethanolamine, phosphatidylglycerol and cardiolipin. All phospholipids contain sn-glycerol-3-phosphate esterified with fatty acids at the sn-1 and sn-2 positions. The reaction starts from a glycerone phosphate (dihydroxyacetone phosphate) produced in glycolysis. The glycerone phosphate is transformed to a sn-glycerol 3-phosphate (glycerol 3 phosphate) by NADPH driven glycerol-3-phosphate dehydrogenase. Sn-glycerol 3-phosphate is transformed to a 1-acyl-sn-glycerol 3-phosphate(1-oleyl-2-lyso-phosphatidate , 1-palmitoylglycerol 3-phosphate , 1-stearoyl-sn-glycerol 3-phosphate). This can be achieve by a sn-glycerol-3-phosphate 1-0-acyltransferase that interacts either with a long-chain acyl-CoA or with an acyl-[acp]. The 1-acyl-sn-glycerol 3-phosphate is transformed into a 1,2-diacyl-sn-glycerol 3-phosphate through a 1-acylglycerol-3-phosphate O-acyltransferase. This compound is then converted into a CPD-diacylglycerol through a CTP (phosphatidate cytididyltransferase. CPD-diacylglycerol can be transformed either to a L-1-phosphatidylserine or a L-1-phosphatidylglycerol-phosphate through a phosphatidylserine synthase or a phosphatidylglycerophosphate synthase respectively. The L-1-phosphatidylserine transforms into L-1-phosphatidylethanolamine through a phosphatidylserine decarboxylase, o the other hand L-1-phosphatidylglycerol-phosphate gets transformed into a L-1-phosphatidyl-glycerol through a phosphatidylglycerophosphatase. These 2 products combines produce a cardiolipin and a ethanolamine. The L-1 phosphatidyl-glycerol can also interact with cardiolipin synthase resulting in a glycerol and a cardiolipin.

References:
PMID 26443744

Pathway: Phospholipid Biosynthesis CL(14:0/18:0/18:1(11Z)/20:1(11Z)) (PW758500)